B_caccae (behzadk/ParaGEM): Lipopolysaccharide Biosynthesis / Recycling
Organism: an organism or community that the file does not name
15 reactions and 11 genes.
The model file names no subsystems; reactions are grouped by the subsystem or pathway that their identifiers have in BiGG, VMH, KEGG or MetaCyc, so a group may be only a fragment of its pathway.

- D-Arabinose 5-phosphate + H2O + Phosphoenolpyruvate => 3-Deoxy-D-manno-octulosonate 8-phosphate + Phosphate in the cytosol. 3-deoxy -D-manno-octulosonic -acid 8-phosphate synthase (EC 2.5.1.55), encoded by EDM21204_1.
- H2O + 3-Deoxy-D-manno-octulosonate 8-phosphate => 3-Deoxy-D-manno-2-octulosonate + Phosphate in the cytosol. 3-deoxy-manno-octulosonate-8-phosphatase (EC 3.1.3.45), encoded by EDM20028_1.
- CTP + 3-Deoxy-D-manno-2-octulosonate => CMP-3-deoxy-D-manno-octulosonate + Diphosphate in the cytosol. 3-deoxy-manno-octulosonate cytidylyltransferase (EC 2.7.7.38), encoded by EDM22302_1.
- CMP-3-deoxy-D-manno-octulosonate + 2,3,2'3'-Tetrakis(beta-hydroxymyristoyl)-D-glucosaminyl-1,6-beta-D-glucosamine 1,4'-bisphosphate => CMP + H+ + KDO-lipid IV(A) in the cytosol. 3-deoxy-D-manno-octulosonic acid transferase (EC 2.4.99.12), encoded by EDM21818_1.
- CMP-3-deoxy-D-manno-octulosonate + KDO-lipid IV(A) => CMP + H+ + KDO(2)-lipid IV(A) in the cytosol. 3-deoxy-D-manno-octulosonic acid transferase (EC 2.4.99.13), encoded by EDM21818_1.
- Undecaprenyl phosphate + UDPgalactose => UMP + Undecaprenyl-diphosphate-galactose in the cytosol. Galactosyltransferase LPS O antigen biosynthesis, no gene assigned.
- DTDP-L-rhamnose + Undecaprenyl-diphosphate-galactose => DTDP + H+ + Undecaprenyl-diphosphate-galactose-rhamnose in the cytosol. Rhamnosyl transferase LPS O antigen biosynthesis, no gene assigned.
- GDP-D-mannose + Undecaprenyl-diphosphate-galactose-rhamnose => GDP + H+ + Undecaprenyl-diphosphate-galactose-rhamnose-mannose in the cytosol. Mannosyl transferase LPS O antigen biosynthesis, no gene assigned.
- Undecaprenyl-diphosphate-galactose-rhamnose-mannose + CDP-abequose => CDP + H+ + Undecaprenyl diphosphate galactose-rhamnose-mannose-abequose in the cytosol. Abequosyl transferase LPS O antigen biosynthesis, no gene assigned.
- (R)-3-Hydroxytetradecanoyl-[acyl-carrier protein] + UDP-N-acetyl-D-glucosamine <=> Acyl carrier protein + UDP-3-O-(3-hydroxytetradecanoyl)-N-acetylglucosamine in the cytosol. UDP-N-acetylglucosamine acyltransferase (EC 2.3.1.129), encoded by EDM21099_1 or (EDM21099_1 and EDM21600_1).
- H2O + UDP-3-O-(3-hydroxytetradecanoyl)-N-acetylglucosamine => Acetate + UDP-3-O-(3-hydroxytetradecanoyl)-D-glucosamine in the cytosol. UDP-3-O-acetylglucosamine deacetylase (EC 3.5.1.108), encoded by EDM21100_1.
- (R)-3-Hydroxytetradecanoyl-[acyl-carrier protein] + UDP-3-O-(3-hydroxytetradecanoyl)-D-glucosamine => Acyl carrier protein + H+ + UDP-2,3-bis(3-hydroxytetradecanoyl)glucosamine in the cytosol. UDP-3-O-(3-hydroxymyristoyl)glucosamine acyltransferase (EC 2.3.1.191), encoded by EDM21101_1.
- 2,3-Bis(3-hydroxytetradecanoyl)-beta-D-glucosaminyl 1-phosphate + UDP-2,3-bis(3-hydroxytetradecanoyl)glucosamine => H+ + Lipid A Disaccharide + UDP in the cytosol. Lipid A disaccaride synthase (EC 2.4.1.182), encoded by EDM20992_1.
- ATP + Lipid A Disaccharide => ADP + H+ + 2,3,2'3'-Tetrakis(beta-hydroxymyristoyl)-D-glucosaminyl-1,6-beta-D-glucosamine 1,4'-bisphosphate in the cytosol. Tetraacyldisaccharide 4'kinase (EC 2.7.1.130), encoded by EDM19131_1.
- H2O + UDP-2,3-bis(3-hydroxytetradecanoyl)glucosamine => 2 H+ + 2,3-Bis(3-hydroxytetradecanoyl)-beta-D-glucosaminyl 1-phosphate + UMP in the cytosol. UDP-sugar hydrolase (EC 3.6.1.54), encoded by EDM19505_1.

Genes: EDM22302_1, EDM20028_1, EDM21204_1, EDM20992_1, EDM21818_1, EDM19131_1, EDM21101_1, EDM21099_1, EDM21600_1, EDM21100_1, EDM19505_1